One subsystem of AGORA2 Streptococcus agalactiae GB00901, a genome-scale metabolic model of Streptococcus agalactiae GB00901, version 2.01: 4 reactions and 1 gene.

1. GD1b synthase
   CMP-N-acetyl-beta-neuraminate(2-) + ganglioside GM1 <=> CMP + GD1b + H+  (cytosol)
   Genes: SAG0353_RS112810

2. GD2 synthase
   N-Acetyl-D-galactosaminyl-1,4-beta-N-acetylneuraminyl-2,3-alpha-D- galactosyl-1,4-beta-D-glucosylceramide + CMP-N-acetyl-beta-neuraminate(2-) <=> CMP + GD2 + H+  (cytosol)
   Genes: SAG0353_RS112810

3. GQ1 synthase
   CMP-N-acetyl-beta-neuraminate(2-) + GT1a <=> CMP + GQ1 + H+  (cytosol)
   Genes: SAG0353_RS112810

4. GT1b synthase
   CMP-N-acetyl-beta-neuraminate(2-) + N-acetylneuraminosyl-D-galactosyl-N-acetyl-D-galactosaminyl-(N-acetylneuraminosyl)-D-galactosyl-D-glucosylceramide dianion <=> CMP + GT1b + H+  (cytosol)
   Genes: SAG0353_RS112810

Subsystem: O-glycan degradation